AGORA 1.03 Bifidobacterium longum DJO10A: Tyrosine metabolism
Organism: Bifidobacterium longum DJO10A
3 reactions and 2 genes.

reaction | equation | compartment | EC | gene rule | PMID
Arogenate dehydrogenase (NAD+) | L-Arogenate + NAD+ ⇌ CO2 + NADH + L-tyrosine | cytosol | - | 6666666.58915.peg.277 | -
Arogenate dehydrogenase (NADP+) | L-Arogenate + NADP+ ⇌ CO2 + NADPH + L-tyrosine | cytosol | - | 6666666.58915.peg.277 | -
Tyrosine Transaminase | 2-Oxoglutarate + L-tyrosine ⇌ 3-(4-hydroxyphenyl)pyruvate + L-glutamate(1-) | cytosol | 2.6.1.1, 2.6.1.5, 2.6.1.57 | 205913.11.peg.552 | -